Transport reactions in Homo sapiens (part 15 of 20)
Subsystem of blankName (saracardoso/Metabolic_Models), a genome-scale metabolic model of Homo sapiens. It holds 4034 reactions and 586 genes.

2964. Transport of CystyrAsn, Extracellular
   H+ [extracellular] + Cystyl-Tyrosyl-Asparagine [extracellular] <-> H+ [cytosol] + Cystyl-Tyrosyl-Asparagine [cytosol]
   Genes: SLC15A1 or SLC15A2

2965. Transport of GlnAsnGln, Extracellular
   H+ [extracellular] + Glutaminyl-Asparaginyl-Glutamine [extracellular] <-> H+ [cytosol] + Glutaminyl-Asparaginyl-Glutamine [cytosol]
   Genes: SLC15A1 or SLC15A2

2966. Transport of GlnHisHis, Extracellular
   H+ [extracellular] + Glutaminyl-Histidyl-Histidine [extracellular] <-> H+ [cytosol] + Glutaminyl-Histidyl-Histidine [cytosol]
   Genes: SLC15A1 or SLC15A2

2967. Transport of GlnHisLys, Extracellular
   H+ [extracellular] + Glutaminyl-Histidyl-Lysine [extracellular] <-> H+ [cytosol] + Glutaminyl-Histidyl-Lysine [cytosol]
   Genes: SLC15A1 or SLC15A2

2968. Transport of GlnLysLys, Extracellular
   H+ [extracellular] + Glutaminyl-Lysyl-Lysine [extracellular] <-> H+ [cytosol] + Glutaminyl-Lysyl-Lysine [cytosol]
   Genes: SLC15A1 or SLC15A2

2969. Transport of GlnLysTrp, Extracellular
   H+ [extracellular] + Glutaminyl-Lysyl-Tryptophan [extracellular] <-> H+ [cytosol] + Glutaminyl-Lysyl-Tryptophan [cytosol]
   Genes: SLC15A1 or SLC15A2

2970. Transport of GlnProGlu, Extracellular
   H+ [extracellular] + Glutaminyl-Prolyl-Glutamate [extracellular] <-> H+ [cytosol] + Glutaminyl-Prolyl-Glutamate [cytosol]
   Genes: SLC15A1 or SLC15A2

2971. Transport of GlnTrpGlu, Extracellular
   H+ [extracellular] + Glutaminyl-Tryptophanyl-Glutamate [extracellular] <-> H+ [cytosol] + Glutaminyl-Tryptophanyl-Glutamate [cytosol]
   Genes: SLC15A1 or SLC15A2

2972. Transport of GlntyrLeu, Extracellular
   H+ [extracellular] + Glutaminyl-Tyrosyl-Leucine [extracellular] <-> H+ [cytosol] + Glutaminyl-Tyrosyl-Leucine [cytosol]
   Genes: SLC15A1 or SLC15A2

2973. Transport of GluArgLeu, Extracellular
   H+ [extracellular] + Glutaminyl-Arginyl-Leucine [extracellular] <-> H+ [cytosol] + Glutaminyl-Arginyl-Leucine [cytosol]
   Genes: SLC15A1 or SLC15A2

2974. Transport of GluAsnLeu, Extracellular
   H+ [extracellular] + Glutaminyl-Asparaginyl-Leucine [extracellular] <-> H+ [cytosol] + Glutaminyl-Asparaginyl-Leucine [cytosol]
   Genes: SLC15A1 or SLC15A2

2975. Transport of GluGlu, Extracellular
   H+ [extracellular] + Glutamyl-Glutamate [extracellular] <-> H+ [cytosol] + Glutamyl-Glutamate [cytosol]
   Genes: SLC15A1 or SLC15A2

2976. Transport of GluIleLys, Extracellular
   H+ [extracellular] + Glutamyl-Isoleucyl-Lysine [extracellular] <-> H+ [cytosol] + Glutamyl-Isoleucyl-Lysine [cytosol]
   Genes: SLC15A1 or SLC15A2

2977. Transport of GluLeu, Extracellular
   H+ [extracellular] + Glutamyl-Leucine [extracellular] <-> H+ [cytosol] + Glutamyl-Leucine [cytosol]
   Genes: SLC15A1 or SLC15A2

2978. Transport of GluMet, Extracellular
   H+ [extracellular] + Glutamyl-Methionine [extracellular] <-> H+ [cytosol] + Glutamyl-Methionine [cytosol]
   Genes: SLC15A1 or SLC15A2

2979. Transport of GluMetHis, Extracellular
   H+ [extracellular] + Glutamyl-Methioninyl-Histidine [extracellular] <-> H+ [cytosol] + Glutamyl-Methioninyl-Histidine [cytosol]
   Genes: SLC15A1 or SLC15A2

2980. Transport of GluThr, Extracellular
   H+ [extracellular] + Glutamyl-Threonine [extracellular] <-> H+ [cytosol] + Glutamyl-Threonine [cytosol]
   Genes: SLC15A1 or SLC15A2

2981. Transport of GluThrLys, Extracellular
   H+ [extracellular] + Glutamyl-Threonyl-Lysine [extracellular] <-> H+ [cytosol] + Glutamyl-Threonyl-Lysine [cytosol]
   Genes: SLC15A1 or SLC15A2

2982. Transport of GluTrpAla, Extracellular
   H+ [extracellular] + Glutamyl-Tryptophanyl-Alanine [extracellular] <-> H+ [cytosol] + Glutamyl-Tryptophanyl-Alanine [cytosol]
   Genes: SLC15A1 or SLC15A2

2983. Transport of GlyHisAsn, Extracellular
   H+ [extracellular] + Glycyl-Histidyl-Asparagine [extracellular] <-> H+ [cytosol] + Glycyl-Histidyl-Asparagine [cytosol]
   Genes: SLC15A1 or SLC15A2

2984. Transport of GlyHisLys, Extracellular
   H+ [extracellular] + Glycyl-Histidyl-Lysine [extracellular] <-> H+ [cytosol] + Glycyl-Histidyl-Lysine [cytosol]
   Genes: SLC15A1 or SLC15A2

2985. Transport of GlyLysCys, Extracellular
   H+ [extracellular] + Glycyl-Lysyl-Cysteine [extracellular] <-> H+ [cytosol] + Glycyl-Lysyl-Cysteine [cytosol]
   Genes: SLC15A1 or SLC15A2

2986. Transport of GlyLysPhe, Extracellular
   H+ [extracellular] + Glycyl-Lysyl-Phenylalanine [extracellular] <-> H+ [cytosol] + Glycyl-Lysyl-Phenylalanine [cytosol]
   Genes: SLC15A1 or SLC15A2

2987. Transport of GlytyrLys, Extracellular
   H+ [extracellular] + Glycyl-Tyrosyl-Lysine [extracellular] <-> H+ [cytosol] + Glycyl-Tyrosyl-Lysine [cytosol]
   Genes: SLC15A1 or SLC15A2

2988. Transport of GlyValHis, Extracellular
   H+ [extracellular] + Glycyl-Valyl-Histidine [extracellular] <-> H+ [cytosol] + Glycyl-Valyl-Histidine [cytosol]
   Genes: SLC15A1 or SLC15A2

2989. Transport of HisArgCys, Extracellular
   H+ [extracellular] + Histidyl-Arginyl-Cysteine [extracellular] <-> H+ [cytosol] + Histidyl-Arginyl-Cysteine [cytosol]
   Genes: SLC15A1 or SLC15A2

2990. Transport of HisArgSer, Extracellular
   H+ [extracellular] + Histidyl-Arginyl-Serine [extracellular] <-> H+ [cytosol] + Histidyl-Arginyl-Serine [cytosol]
   Genes: SLC15A1 or SLC15A2

2991. Transport of HisAsp, Extracellular
   H+ [extracellular] + Histidyl-Aspartate [extracellular] <-> H+ [cytosol] + Histidyl-Aspartate [cytosol]
   Genes: SLC15A1 or SLC15A2

2992. Transport of HisCysCys, Extracellular
   H+ [extracellular] + Histidyl-Cystyl-Cysteine [extracellular] <-> H+ [cytosol] + Histidyl-Cystyl-Cysteine [cytosol]
   Genes: SLC15A1 or SLC15A2

2993. Transport of HisGlnAla, Extracellular
   H+ [extracellular] + Histidyl-Glutaminyl-Alanine [extracellular] <-> H+ [cytosol] + Histidyl-Glutaminyl-Alanine [cytosol]
   Genes: SLC15A1 or SLC15A2

2994. Transport of HisGlu, Extracellular
   H+ [extracellular] + Histidyl-Glutamate [extracellular] <-> H+ [cytosol] + Histidyl-Glutamate [cytosol]
   Genes: SLC15A1 or SLC15A2

2995. Transport of HisGluGln, Extracellular
   H+ [extracellular] + Histidyl-Glutamyl-Glutamine [extracellular] <-> H+ [cytosol] + Histidyl-Glutamyl-Glutamine [cytosol]
   Genes: SLC15A1 or SLC15A2

2996. Transport of HisGlyLys, Extracellular
   H+ [extracellular] + Histidyl-Lysyl-Lysine [extracellular] <-> H+ [cytosol] + Histidyl-Lysyl-Lysine [cytosol]
   Genes: SLC15A1 or SLC15A2

2997. Transport of HisHisLys, Extracellular
   H+ [extracellular] + Histidyl-Histidyl-Lysine [extracellular] <-> H+ [cytosol] + Histidyl-Histidyl-Lysine [cytosol]
   Genes: SLC15A1 or SLC15A2

2998. Transport of HisLysAla, Extracellular
   H+ [extracellular] + Histidyl-Lysyl-Alanine [extracellular] <-> H+ [cytosol] + Histidyl-Lysyl-Alanine [cytosol]
   Genes: SLC15A1 or SLC15A2

2999. Transport of HisLysGlu, Extracellular
   H+ [extracellular] + Histidyl-Lysyl-Glutamate [extracellular] <-> H+ [cytosol] + Histidyl-Lysyl-Glutamate [cytosol]
   Genes: SLC15A1 or SLC15A2

3000. Transport of HisLysIle, Extracellular
   H+ [extracellular] + Histidyl-Lysyl-Isoleucine [extracellular] <-> H+ [cytosol] + Histidyl-Lysyl-Isoleucine [cytosol]
   Genes: SLC15A1 or SLC15A2

3001. Transport of HisLysThr, Extracellular
   H+ [extracellular] + Histidyl-Lysyl-Threonine [extracellular] <-> H+ [cytosol] + Histidyl-Lysyl-Threonine [cytosol]
   Genes: SLC15A1 or SLC15A2

3002. Transport of HisLysVal, Extracellular
   H+ [extracellular] + Histidyl-Lysyl-Valine [extracellular] <-> H+ [cytosol] + Histidyl-Lysyl-Valine [cytosol]
   Genes: SLC15A1 or SLC15A2

3003. Transport of HisMet, Extracellular
   H+ [extracellular] + Histidyl-Methionine [extracellular] <-> H+ [cytosol] + Histidyl-Methionine [cytosol]
   Genes: SLC15A1 or SLC15A2

3004. Transport of HisMetGln, Extracellular
   H+ [extracellular] + Histidyl-Methionyl-Glutamine [extracellular] <-> H+ [cytosol] + Histidyl-Methionyl-Glutamine [cytosol]
   Genes: SLC15A1 or SLC15A2

3005. Transport of HisPheArg, Extracellular
   H+ [extracellular] + Histidyl-Phenylalanyl-Arginine [extracellular] <-> H+ [cytosol] + Histidyl-Phenylalanyl-Arginine [cytosol]
   Genes: SLC15A1 or SLC15A2

3006. Transport of HisProLys, Extracellular
   H+ [extracellular] + Histidyl-Prolyl-Lysine [extracellular] <-> H+ [cytosol] + Histidyl-Prolyl-Lysine [cytosol]
   Genes: SLC15A1 or SLC15A2

3007. Transport of HisTrpHis, Extracellular
   H+ [extracellular] + Histidyl-Tryptophanyl-Histidine [extracellular] <-> H+ [cytosol] + Histidyl-Tryptophanyl-Histidine [cytosol]
   Genes: SLC15A1 or SLC15A2

3008. Transport of IleArgIle, Extracellular
   H+ [extracellular] + Isoleucyl-Arginyl-Isoleucine [extracellular] <-> H+ [cytosol] + Isoleucyl-Arginyl-Isoleucine [cytosol]
   Genes: SLC15A1 or SLC15A2

3009. Transport of IleAsnHis, Extracellular
   H+ [extracellular] + Isoleucyl-Asparaginyl-Histidine [extracellular] <-> H+ [cytosol] + Isoleucyl-Asparaginyl-Histidine [cytosol]
   Genes: SLC15A1 or SLC15A2

3010. Transport of IleAsp, Extracellular
   H+ [extracellular] + Isolecyl-Aspartate [extracellular] <-> H+ [cytosol] + Isolecyl-Aspartate [cytosol]
   Genes: SLC15A1 or SLC15A2

3011. Transport of IleGlnGlu, Extracellular
   H+ [extracellular] + Isolecyl-Glutaminyl-Glutamate [extracellular] <-> H+ [cytosol] + Isolecyl-Glutaminyl-Glutamate [cytosol]
   Genes: SLC15A1 or SLC15A2

3012. Transport of IleGlyArg, Extracellular
   H+ [extracellular] + Isolecyl-Glycyl-Arginine [extracellular] <-> H+ [cytosol] + Isolecyl-Glycyl-Arginine [cytosol]
   Genes: SLC15A1 or SLC15A2

3013. Transport of IleProLys, Extracellular
   H+ [extracellular] + Isolecyl-Prolyl-Lysine [extracellular] <-> H+ [cytosol] + Isolecyl-Prolyl-Lysine [cytosol]
   Genes: SLC15A1 or SLC15A2

3014. Transport of IleSerArg, Extracellular
   H+ [extracellular] + Isolecyl-Seryl-Arginine [extracellular] <-> H+ [cytosol] + Isolecyl-Seryl-Arginine [cytosol]
   Genes: SLC15A1 or SLC15A2

3015. Transport of IleTrptyr, Extracellular
   H+ [extracellular] + Isolecyl-Tryptophanyl-Tyrosine [extracellular] <-> H+ [cytosol] + Isolecyl-Tryptophanyl-Tyrosine [cytosol]
   Genes: SLC15A1 or SLC15A2

3016. Transport of LeuAlaArg, Extracellular
   H+ [extracellular] + Leucyl-Alanyl-Arginine [extracellular] <-> H+ [cytosol] + Leucyl-Alanyl-Arginine [cytosol]
   Genes: SLC15A1 or SLC15A2

3017. Transport of LeuAsnAsp, Extracellular
   H+ [extracellular] + Leucyl-Asparaginyl-Aspartate [extracellular] <-> H+ [cytosol] + Leucyl-Asparaginyl-Aspartate [cytosol]
   Genes: SLC15A1 or SLC15A2

3018. Transport of LeuAspLys, Extracellular
   H+ [extracellular] + Leucyl-Aspartyl-Lysine [extracellular] <-> H+ [cytosol] + Leucyl-Aspartyl-Lysine [cytosol]
   Genes: SLC15A1 or SLC15A2

3019. Transport of LeuLeuTrp, Extracellular
   H+ [extracellular] + Leucyl-Leucyl-Tryptophan [extracellular] <-> H+ [cytosol] + Leucyl-Leucyl-Tryptophan [cytosol]
   Genes: SLC15A1 or SLC15A2

3020. Transport of LeuPro, Extracellular
   H+ [extracellular] + Leucyl-Proline [extracellular] <-> H+ [cytosol] + Leucyl-Proline [cytosol]
   Genes: SLC15A1 or SLC15A2

3021. Transport of LeuProArg, Extracellular
   H+ [extracellular] + Leucyl-Prolyl-Arginine [extracellular] <-> H+ [cytosol] + Leucyl-Prolyl-Arginine [cytosol]
   Genes: SLC15A1 or SLC15A2

3022. Transport of LeuSerTrp, Extracellular
   H+ [extracellular] + Leucyl-Seryl-Tryptophan [extracellular] <-> H+ [cytosol] + Leucyl-Seryl-Tryptophan [cytosol]
   Genes: SLC15A1 or SLC15A2

3023. Transport of LeuTrp, Extracellular
   H+ [extracellular] + Leucyl-Tryptophan [extracellular] <-> H+ [cytosol] + Leucyl-Tryptophan [cytosol]
   Genes: SLC15A1 or SLC15A2

3024. Transport of LeuTrpArg, Extracellular
   H+ [extracellular] + Leucyl-Tryptophanyl-Arginine [extracellular] <-> H+ [cytosol] + Leucyl-Tryptophanyl-Arginine [cytosol]
   Genes: SLC15A1 or SLC15A2

3025. Transport of Leutyrtyr, Extracellular
   H+ [extracellular] + Leucyl-Tyrosyl-Tyrosine [extracellular] <-> H+ [cytosol] + Leucyl-Tyrosyl-Tyrosine [cytosol]
   Genes: SLC15A1 or SLC15A2

3026. Transport of LeuVal, Extracellular
   H+ [extracellular] + Leucyl-Valine [extracellular] <-> H+ [cytosol] + Leucyl-Valine [cytosol]
   Genes: SLC15A1 or SLC15A2

3027. Transport of LysArgLeu, Extracellular
   H+ [extracellular] + Lysyl-Arginyl-Leucine [extracellular] <-> H+ [cytosol] + Lysyl-Arginyl-Leucine [cytosol]
   Genes: SLC15A1 or SLC15A2

3028. Transport of LysCysHis, Extracellular
   H+ [extracellular] + Lysyl-Cysteinyl-Histidine [extracellular] <-> H+ [cytosol] + Lysyl-Cysteinyl-Histidine [cytosol]
   Genes: SLC15A1 or SLC15A2

3029. Transport of LysGlnPhe, Extracellular
   H+ [extracellular] + Lysyl-Glutaminyl-Phenylalanine [extracellular] <-> H+ [cytosol] + Lysyl-Glutaminyl-Phenylalanine [cytosol]
   Genes: SLC15A1 or SLC15A2

3030. Transport of LysGluGlu, Extracellular
   H+ [extracellular] + Lysyl-Glutamyl-Glutamate [extracellular] <-> H+ [cytosol] + Lysyl-Glutamyl-Glutamate [cytosol]
   Genes: SLC15A1 or SLC15A2

3031. Transport of LysLysLys, Extracellular
   H+ [extracellular] + Lysyl-Lysyl-Lysine [extracellular] <-> H+ [cytosol] + Lysyl-Lysyl-Lysine [cytosol]
   Genes: SLC15A1 or SLC15A2

3032. Transport of LysPheIle, Extracellular
   H+ [extracellular] + Lysyl-Phenylalanyl-Isoleucine [extracellular] <-> H+ [cytosol] + Lysyl-Phenylalanyl-Isoleucine [cytosol]
   Genes: SLC15A1 or SLC15A2

3033. Transport of LysTrpArg, Extracellular
   H+ [extracellular] + Lysyl-Tryptophanyl-Arginine [extracellular] <-> H+ [cytosol] + Lysyl-Tryptophanyl-Arginine [cytosol]
   Genes: SLC15A1 or SLC15A2

3034. Transport of LystyrIle, Extracellular
   H+ [extracellular] + Lysyl-Tyrosyl-Isoleucine [extracellular] <-> H+ [cytosol] + Lysyl-Tyrosyl-Isoleucine [cytosol]
   Genes: SLC15A1 or SLC15A2

3035. Transport of LysValPhe, Extracellular
   H+ [extracellular] + Lysyl-Valyl-Phenylalanine [extracellular] <-> H+ [cytosol] + Lysyl-Valyl-Phenylalanine [cytosol]
   Genes: SLC15A1 or SLC15A2

3036. Transport of LysValTrp, Extracellular
   H+ [extracellular] + Lysyl-Valyl-Tryptophan [extracellular] <-> H+ [cytosol] + Lysyl-Valyl-Tryptophan [cytosol]
   Genes: SLC15A1 or SLC15A2

3037. Transport of MetArgLeu, Extracellular
   H+ [extracellular] + Methionyl-Arginyl-Leucine [extracellular] <-> H+ [cytosol] + Methionyl-Arginyl-Leucine [cytosol]
   Genes: SLC15A1 or SLC15A2

3038. Transport of MetAsntyr, Extracellular
   H+ [extracellular] + Methionyl-Asparaginyl-Tyrosine [extracellular] <-> H+ [cytosol] + Methionyl-Asparaginyl-Tyrosine [cytosol]
   Genes: SLC15A1 or SLC15A2

3039. Transport of MetGlntyr, Extracellular
   H+ [extracellular] + Methionyl-Glutaminyl-Tyrosine [extracellular] <-> H+ [cytosol] + Methionyl-Glutaminyl-Tyrosine [cytosol]
   Genes: SLC15A1 or SLC15A2

3040. Transport of MetGlyArg, Extracellular
   H+ [extracellular] + Methionyl-Glycyl-Arginine [extracellular] <-> H+ [cytosol] + Methionyl-Glycyl-Arginine [cytosol]
   Genes: SLC15A1 or SLC15A2

3041. Transport of MetHisLys, Extracellular
   H+ [extracellular] + Methionyl-Histidyl-Lysine [extracellular] <-> H+ [cytosol] + Methionyl-Histidyl-Lysine [cytosol]
   Genes: SLC15A1 or SLC15A2

3042. Transport of MetMetIle, Extracellular
   H+ [extracellular] + Methionyl-Methionyl-Isoleucine [extracellular] <-> H+ [cytosol] + Methionyl-Methionyl-Isoleucine [cytosol]
   Genes: SLC15A1 or SLC15A2

3043. Transport of MetPheArg, Extracellular
   H+ [extracellular] + Methionyl-Phenylalanyl-Arginine [extracellular] <-> H+ [cytosol] + Methionyl-Phenylalanyl-Arginine [cytosol]
   Genes: SLC15A1 or SLC15A2

3044. Transport of MetTrpPhe, Extracellular
   H+ [extracellular] + Methionyl-Tryptophanyl-Phenylalanine [extracellular] <-> H+ [cytosol] + Methionyl-Tryptophanyl-Phenylalanine [cytosol]
   Genes: SLC15A1 or SLC15A2

3045. Transport of PheAsnMet, Extracellular
   H+ [extracellular] + Phenylalanyl-Asparaginyl-Methionine [extracellular] <-> H+ [cytosol] + Phenylalanyl-Asparaginyl-Methionine [cytosol]
   Genes: SLC15A1 or SLC15A2

3046. Transport of PheAsp, Extracellular
   H+ [extracellular] + Phenylalanyl-Aspartate [extracellular] <-> H+ [cytosol] + Phenylalanyl-Aspartate [cytosol]
   Genes: SLC15A1 or SLC15A2

3047. Transport of PheGlnPhe, Extracellular
   H+ [extracellular] + Phenylalanyl-Glutaminyl-Phenylalanine [extracellular] <-> H+ [cytosol] + Phenylalanyl-Glutaminyl-Phenylalanine [cytosol]
   Genes: SLC15A1 or SLC15A2

3048. Transport of PheLeu, Extracellular
   H+ [extracellular] + Phenylalanyl-Leucine [extracellular] <-> H+ [cytosol] + Phenylalanyl-Leucine [cytosol]
   Genes: SLC15A1 or SLC15A2

3049. Transport of PheLeuAsp, Extracellular
   H+ [extracellular] + Phenylalanyl-Leucyl-Aspartate [extracellular] <-> H+ [cytosol] + Phenylalanyl-Leucyl-Aspartate [cytosol]
   Genes: SLC15A1 or SLC15A2

3050. Transport of PheLeuHis, Extracellular
   H+ [extracellular] + Phenylalanyl-Leucyl-Histidine [extracellular] <-> H+ [cytosol] + Phenylalanyl-Leucyl-Histidine [cytosol]
   Genes: SLC15A1 or SLC15A2

3051. Transport of PheLysAla, Extracellular
   H+ [extracellular] + Phenylalanyl-Lysyl-Alanine [extracellular] <-> H+ [cytosol] + Phenylalanyl-Lysyl-Alanine [cytosol]
   Genes: SLC15A1 or SLC15A2

3052. Transport of PheLysPro, Extracellular
   H+ [extracellular] + Phenylalanyl-Lysyl-Proline [extracellular] <-> H+ [cytosol] + Phenylalanyl-Lysyl-Proline [cytosol]
   Genes: SLC15A1 or SLC15A2

3053. Transport of PhePhe, Extracellular
   H+ [extracellular] + Phenylalanyl-Phenylalanine [extracellular] <-> H+ [cytosol] + Phenylalanyl-Phenylalanine [cytosol]
   Genes: SLC15A1 or SLC15A2

3054. Transport of PhePheAsn, Extracellular
   H+ [extracellular] + Phenylalanyl-Phenylalaninyl-Asparagine [extracellular] <-> H+ [cytosol] + Phenylalanyl-Phenylalaninyl-Asparagine [cytosol]
   Genes: SLC15A1 or SLC15A2

3055. Transport of PhePheThr, Extracellular
   H+ [extracellular] + Phenylalanyl-Phenylalaninyl-Threonine [extracellular] <-> H+ [cytosol] + Phenylalanyl-Phenylalaninyl-Threonine [cytosol]
   Genes: SLC15A1 or SLC15A2

3056. Transport of PheProArg, Extracellular
   H+ [extracellular] + Phenylalanyl-Prolyl-Arginine [extracellular] <-> H+ [cytosol] + Phenylalanyl-Prolyl-Arginine [cytosol]
   Genes: SLC15A1 or SLC15A2

3057. Transport of PheSerTrp, Extracellular
   H+ [extracellular] + Phenylalanyl-Seryl-Tryptophan [extracellular] <-> H+ [cytosol] + Phenylalanyl-Seryl-Tryptophan [cytosol]
   Genes: SLC15A1 or SLC15A2

3058. Transport of PheThrLys, Extracellular
   H+ [extracellular] + Phenylalanyl-Threonyl-Lysine [extracellular] <-> H+ [cytosol] + Phenylalanyl-Threonyl-Lysine [cytosol]
   Genes: SLC15A1 or SLC15A2

3059. Transport of PheTrpLeu, Extracellular
   H+ [extracellular] + Phenylalanyl-Tryptophanyl-Leucine [extracellular] <-> H+ [cytosol] + Phenylalanyl-Tryptophanyl-Leucine [cytosol]
   Genes: SLC15A1 or SLC15A2

3060. Transport of Phetyr, Extracellular
   H+ [extracellular] + Phenylalanyl-Tyrosine [extracellular] <-> H+ [cytosol] + Phenylalanyl-Tyrosine [cytosol]
   Genes: SLC15A1 or SLC15A2

3061. Transport of PhetyrGln, Extracellular
   H+ [extracellular] + Phenylalanyl-Tyrosinyl-Glutamine [extracellular] <-> H+ [cytosol] + Phenylalanyl-Tyrosinyl-Glutamine [cytosol]
   Genes: SLC15A1 or SLC15A2

3062. Transport of PhetyrLys, Extracellular
   H+ [extracellular] + Phenylalanyl-Tyrosinyl-Lysine [extracellular] <-> H+ [cytosol] + Phenylalanyl-Tyrosinyl-Lysine [cytosol]
   Genes: SLC15A1 or SLC15A2

3063. Transport of ProArgAsp, Extracellular
   H+ [extracellular] + Prolyl-Arginyl-Aspartate [extracellular] <-> H+ [cytosol] + Prolyl-Arginyl-Aspartate [cytosol]
   Genes: SLC15A1 or SLC15A2

3064. Transport of ProArgCys, Extracellular
   H+ [extracellular] + Prolyl-Arginyl-Cysteine [extracellular] <-> H+ [cytosol] + Prolyl-Arginyl-Cysteine [cytosol]
   Genes: SLC15A1 or SLC15A2

3065. Transport of ProAsnCys, Extracellular
   H+ [extracellular] + Prolyl-Asparaginyl-Cysteine [extracellular] <-> H+ [cytosol] + Prolyl-Asparaginyl-Cysteine [cytosol]
   Genes: SLC15A1 or SLC15A2

3066. Transport of ProCys, Extracellular
   H+ [extracellular] + Prolyl-Cysteine [extracellular] <-> H+ [cytosol] + Prolyl-Cysteine [cytosol]
   Genes: SLC15A1 or SLC15A2

3067. Transport of ProGlnPro, Extracellular
   H+ [extracellular] + Prolyl-Glutaminyl-Proline [extracellular] <-> H+ [cytosol] + Prolyl-Glutaminyl-Proline [cytosol]
   Genes: SLC15A1 or SLC15A2

3068. Transport of ProGluLys, Extracellular
   H+ [extracellular] + Prolyl-Glutamatsyl-Lysine [extracellular] <-> H+ [cytosol] + Prolyl-Glutamatsyl-Lysine [cytosol]
   Genes: SLC15A1 or SLC15A2

3069. Transport of ProHis, Extracellular
   H+ [extracellular] + Prolyl-Histidine [extracellular] <-> H+ [cytosol] + Prolyl-Histidine [cytosol]
   Genes: SLC15A1 or SLC15A2

3070. Transport of ProHistyr, Extracellular
   H+ [extracellular] + Prolyl-Histidyl-Tyrosine [extracellular] <-> H+ [cytosol] + Prolyl-Histidyl-Tyrosine [cytosol]
   Genes: SLC15A1 or SLC15A2

3071. Transport of ProLeuArg, Extracellular
   H+ [extracellular] + Prolyl-Leucyl-Arginine [extracellular] <-> H+ [cytosol] + Prolyl-Leucyl-Arginine [cytosol]
   Genes: SLC15A1 or SLC15A2

3072. Transport of ProLysPro, Extracellular
   H+ [extracellular] + Prolyl-Lysyl-Proline [extracellular] <-> H+ [cytosol] + Prolyl-Lysyl-Proline [cytosol]
   Genes: SLC15A1 or SLC15A2

3073. Transport of ProPhe, Extracellular
   H+ [extracellular] + Prolyl-Phenylalanine [extracellular] <-> H+ [cytosol] + Prolyl-Phenylalanine [cytosol]
   Genes: SLC15A1 or SLC15A2

3074. Transport of ProProArg, Extracellular
   H+ [extracellular] + Prolyl-Prolyl-Arginine [extracellular] <-> H+ [cytosol] + Prolyl-Prolyl-Arginine [cytosol]
   Genes: SLC15A1 or SLC15A2

3075. Transport of ProProPro, Extracellular
   H+ [extracellular] + Prolyl-Prolyl-Proline [extracellular] <-> H+ [cytosol] + Prolyl-Prolyl-Proline [cytosol]
   Genes: SLC15A1 or SLC15A2

3076. Transport of ProTrpLys, Extracellular
   H+ [extracellular] + Prolyl-Tryptophanyl-Lysine [extracellular] <-> H+ [cytosol] + Prolyl-Tryptophanyl-Lysine [cytosol]
   Genes: SLC15A1 or SLC15A2

3077. Transport of ProTrpThr, Extracellular
   H+ [extracellular] + Prolyl-Tryptophanyl-Threonine [extracellular] <-> H+ [cytosol] + Prolyl-Tryptophanyl-Threonine [cytosol]
   Genes: SLC15A1 or SLC15A2

3078. Transport of ProValGln, Extracellular
   H+ [extracellular] + Prolyl-Valyl-Glutamine [extracellular] <-> H+ [cytosol] + Prolyl-Valyl-Glutamine [cytosol]
   Genes: SLC15A1 or SLC15A2

3079. Transport of SerArgAla, Extracellular
   H+ [extracellular] + Seryl-Arginyl-Alanine [extracellular] <-> H+ [cytosol] + Seryl-Arginyl-Alanine [cytosol]
   Genes: SLC15A1 or SLC15A2

3080. Transport of SerArgTrp, Extracellular
   H+ [extracellular] + Seryl-Arginyl-Tryptophan [extracellular] <-> H+ [cytosol] + Seryl-Arginyl-Tryptophan [cytosol]
   Genes: SLC15A1 or SLC15A2

3081. Transport of SerCysArg, Extracellular
   H+ [extracellular] + Seryl-Cysteinyl-Arginine [extracellular] <-> H+ [cytosol] + Seryl-Cysteinyl-Arginine [cytosol]
   Genes: SLC15A1 or SLC15A2

3082. Transport of SerGlyGlu, Extracellular
   H+ [extracellular] + Seryl-Glycyl-Glutamate [extracellular] <-> H+ [cytosol] + Seryl-Glycyl-Glutamate [cytosol]
   Genes: SLC15A1 or SLC15A2

3083. Transport of SerLysHis, Extracellular
   H+ [extracellular] + Seryl-Lysyl-Histidine [extracellular] <-> H+ [cytosol] + Seryl-Lysyl-Histidine [cytosol]
   Genes: SLC15A1 or SLC15A2

3084. Transport of SerPheLys, Extracellular
   H+ [extracellular] + Seryl-Phenylalanyl-Lysine [extracellular] <-> H+ [cytosol] + Seryl-Phenylalanyl-Lysine [cytosol]
   Genes: SLC15A1 or SLC15A2

3085. Transport of SerTrpHis, Extracellular
   H+ [extracellular] + Seryl-Tryptophanyl-Histidine [extracellular] <-> H+ [cytosol] + Seryl-Tryptophanyl-Histidine [cytosol]
   Genes: SLC15A1 or SLC15A2

3086. Transport of ThrArgtyr, Extracellular
   H+ [extracellular] + Threonyl-Arginyl-Tyrosine [extracellular] <-> H+ [cytosol] + Threonyl-Arginyl-Tyrosine [cytosol]
   Genes: SLC15A1 or SLC15A2

3087. Transport of ThrAsntyr, Extracellular
   H+ [extracellular] + Threonyl-Asparaginyl-Tyrosine [extracellular] <-> H+ [cytosol] + Threonyl-Asparaginyl-Tyrosine [cytosol]
   Genes: SLC15A1 or SLC15A2

3088. Transport of ThrGlnGlu, Extracellular
   H+ [extracellular] + Threonyl-Glutaminyl-Glutamate [extracellular] <-> H+ [cytosol] + Threonyl-Glutaminyl-Glutamate [cytosol]
   Genes: SLC15A1 or SLC15A2

3089. Transport of ThrGlntyr, Extracellular
   H+ [extracellular] + Threonyl-Glutaminyl-Tyrosine [extracellular] <-> H+ [cytosol] + Threonyl-Glutaminyl-Tyrosine [cytosol]
   Genes: SLC15A1 or SLC15A2

3090. Transport of ThrHisHis, Extracellular
   H+ [extracellular] + Threonyl-Histidinyl-Histidine [extracellular] <-> H+ [cytosol] + Threonyl-Histidinyl-Histidine [cytosol]
   Genes: SLC15A1 or SLC15A2

3091. Transport of ThrIleArg, Extracellular
   H+ [extracellular] + Threonyl-Isoleucyl-Arginine [extracellular] <-> H+ [cytosol] + Threonyl-Isoleucyl-Arginine [cytosol]
   Genes: SLC15A1 or SLC15A2

3092. Transport of ThrMetArg, Extracellular
   H+ [extracellular] + Threonyl-Methionyl-Arginine [extracellular] <-> H+ [cytosol] + Threonyl-Methionyl-Arginine [cytosol]
   Genes: SLC15A1 or SLC15A2

3093. Transport of ThrPheArg, Extracellular
   H+ [extracellular] + Threonyl-Phenylalanyl-Arginine [extracellular] <-> H+ [cytosol] + Threonyl-Phenylalanyl-Arginine [cytosol]
   Genes: SLC15A1 or SLC15A2

3094. Transport of ThrSerArg, Extracellular
   H+ [extracellular] + Threonyl-Seryl-Arginine [extracellular] <-> H+ [cytosol] + Threonyl-Seryl-Arginine [cytosol]
   Genes: SLC15A1 or SLC15A2

3095. Transport of ThrThrArg, Extracellular
   H+ [extracellular] + Threonyl-Threonyl-Arginine [extracellular] <-> H+ [cytosol] + Threonyl-Threonyl-Arginine [cytosol]
   Genes: SLC15A1 or SLC15A2

3096. Transport of ThrtyrMet, Extracellular
   H+ [extracellular] + Threonyl-Tyrosyl-Methionine [extracellular] <-> H+ [cytosol] + Threonyl-Tyrosyl-Methionine [cytosol]
   Genes: SLC15A1 or SLC15A2

3097. Transport of TrpAlaPro, Extracellular
   H+ [extracellular] + Tryptophanyl-Alanyl-Proline [extracellular] <-> H+ [cytosol] + Tryptophanyl-Alanyl-Proline [cytosol]
   Genes: SLC15A1 or SLC15A2

3098. Transport of TrpArgAla, Extracellular
   H+ [extracellular] + Tryptophanyl-Arginyl-Alanine [extracellular] <-> H+ [cytosol] + Tryptophanyl-Arginyl-Alanine [cytosol]
   Genes: SLC15A1 or SLC15A2

3099. Transport of TrpAspAsp, Extracellular
   H+ [extracellular] + Tryptophanyl-Aspartyl-Aspartate [extracellular] <-> H+ [cytosol] + Tryptophanyl-Aspartyl-Aspartate [cytosol]
   Genes: SLC15A1 or SLC15A2

3100. Transport of TrpGlnGln, Extracellular
   H+ [extracellular] + Tryptophanyl-Glutaminyl-Glutamine [extracellular] <-> H+ [cytosol] + Tryptophanyl-Glutaminyl-Glutamine [cytosol]
   Genes: SLC15A1 or SLC15A2

3101. Transport of TrpGluGly, Extracellular
   H+ [extracellular] + Tryptophanyl-Glutamyl-Glycine [extracellular] <-> H+ [cytosol] + Tryptophanyl-Glutamyl-Glycine [cytosol]
   Genes: SLC15A1 or SLC15A2

3102. Transport of TrpGluLeu, Extracellular
   H+ [extracellular] + Tryptophanyl-Glutamyl-Leucine [extracellular] <-> H+ [cytosol] + Tryptophanyl-Glutamyl-Leucine [cytosol]
   Genes: SLC15A1 or SLC15A2

3103. Transport of TrpGluPro, Extracellular
   H+ [extracellular] + Tryptophanyl-Glutamyl-Proline [extracellular] <-> H+ [cytosol] + Tryptophanyl-Glutamyl-Proline [cytosol]
   Genes: SLC15A1 or SLC15A2

3104. Transport of TrpGlutyr, Extracellular
   H+ [extracellular] + Tryptophanyl-Glutamyl-Tyrosine [extracellular] <-> H+ [cytosol] + Tryptophanyl-Glutamyl-Tyrosine [cytosol]
   Genes: SLC15A1 or SLC15A2

3105. Transport of TrpGlyLeu, Extracellular
   H+ [extracellular] + Tryptophanyl-Glycyl-Leucine [extracellular] <-> H+ [cytosol] + Tryptophanyl-Glycyl-Leucine [cytosol]
   Genes: SLC15A1 or SLC15A2

3106. Transport of TrpGlyPhe, Extracellular
   H+ [extracellular] + Tryptophanyl-Glycyl-Phenylalanine [extracellular] <-> H+ [cytosol] + Tryptophanyl-Glycyl-Phenylalanine [cytosol]
   Genes: SLC15A1 or SLC15A2

3107. Transport of TrpGlyVal, Extracellular
   H+ [extracellular] + Tryptophanyl-Glycyl-Valine [extracellular] <-> H+ [cytosol] + Tryptophanyl-Glycyl-Valine [cytosol]
   Genes: SLC15A1 or SLC15A2

3108. Transport of TrpHisMet, Extracellular
   H+ [extracellular] + Tryptophanyl-Histidyl-Methionine [extracellular] <-> H+ [cytosol] + Tryptophanyl-Histidyl-Methionine [cytosol]
   Genes: SLC15A1 or SLC15A2

3109. Transport of TrpIleLys, Extracellular
   H+ [extracellular] + Tryptophanyl-Isoleucyl-Lysine [extracellular] <-> H+ [cytosol] + Tryptophanyl-Isoleucyl-Lysine [cytosol]
   Genes: SLC15A1 or SLC15A2

3110. Transport of TrpIleTrp, Extracellular
   H+ [extracellular] + Tryptophanyl-Isoleucyl-Tryptophan [extracellular] <-> H+ [cytosol] + Tryptophanyl-Isoleucyl-Tryptophan [cytosol]
   Genes: SLC15A1 or SLC15A2

3111. Transport of TrpLeuVal, Extracellular
   H+ [extracellular] + Tryptophanyl-Leucyl-Valine [extracellular] <-> H+ [cytosol] + Tryptophanyl-Leucyl-Valine [cytosol]
   Genes: SLC15A1 or SLC15A2

3112. Transport of TrpLys, Extracellular
   H+ [extracellular] + Tryptophanyl-Lysine [extracellular] <-> H+ [cytosol] + Tryptophanyl-Lysine [cytosol]
   Genes: SLC15A1 or SLC15A2

3113. Transport of TrpMetArg, Extracellular
   H+ [extracellular] + Tryptophanyl-Methionyl-Arginine [extracellular] <-> H+ [cytosol] + Tryptophanyl-Methionyl-Arginine [cytosol]
   Genes: SLC15A1 or SLC15A2

3114. Transport of TrpMetVal, Extracellular
   H+ [extracellular] + Tryptophanyl-Methionyl-Valine [extracellular] <-> H+ [cytosol] + Tryptophanyl-Methionyl-Valine [cytosol]
   Genes: SLC15A1 or SLC15A2

3115. Transport of TrpPhe, Extracellular
   H+ [extracellular] + Tryptophanyl-Phenylalanine [extracellular] <-> H+ [cytosol] + Tryptophanyl-Phenylalanine [cytosol]
   Genes: SLC15A1 or SLC15A2

3116. Transport of TrpProGly, Extracellular
   H+ [extracellular] + Tryptophanyl-Prolyl-Glycine [extracellular] <-> H+ [cytosol] + Tryptophanyl-Prolyl-Glycine [cytosol]
   Genes: SLC15A1 or SLC15A2

3117. Transport of TrpProLeu, Extracellular
   H+ [extracellular] + Tryptophanyl-Prolyl-Leucine [extracellular] <-> H+ [cytosol] + Tryptophanyl-Prolyl-Leucine [cytosol]
   Genes: SLC15A1 or SLC15A2

3118. Transport of TrpProVal, Extracellular
   H+ [extracellular] + Tryptophanyl-Prolyl-Valine [extracellular] <-> H+ [cytosol] + Tryptophanyl-Prolyl-Valine [cytosol]
   Genes: SLC15A1 or SLC15A2

3119. Transport of TrpSertyr, Extracellular
   H+ [extracellular] + Tryptophanyl-Seryl-Tyrosine [extracellular] <-> H+ [cytosol] + Tryptophanyl-Seryl-Tyrosine [cytosol]
   Genes: SLC15A1 or SLC15A2

3120. Transport of TrpThrGlu, Extracellular
   H+ [extracellular] + Tryptophanyl-Threonyl-Glutamate [extracellular] <-> H+ [cytosol] + Tryptophanyl-Threonyl-Glutamate [cytosol]
   Genes: SLC15A1 or SLC15A2

3121. Transport of TrpThrIle, Extracellular
   H+ [extracellular] + Tryptophanyl-Threonyl-Isoleucine [extracellular] <-> H+ [cytosol] + Tryptophanyl-Threonyl-Isoleucine [cytosol]
   Genes: SLC15A1 or SLC15A2

3122. Transport of TrpThrtyr, Extracellular
   H+ [extracellular] + Tryptophanyl-Threonyl-Tyrosine [extracellular] <-> H+ [cytosol] + Tryptophanyl-Threonyl-Tyrosine [cytosol]
   Genes: SLC15A1 or SLC15A2

3123. Transport of TrptyrGln, Extracellular
   H+ [extracellular] + Tryptophanyl-Tyrosyl-Glutamine [extracellular] <-> H+ [cytosol] + Tryptophanyl-Tyrosyl-Glutamine [cytosol]
   Genes: SLC15A1 or SLC15A2

3124. Transport of Trptyrtyr, Extracellular
   H+ [extracellular] + Tryptophanyl-Tyrosyl-Tyrosine [extracellular] <-> H+ [cytosol] + Tryptophanyl-Tyrosyl-Tyrosine [cytosol]
   Genes: SLC15A1 or SLC15A2

3125. Transport of TrpValAsp, Extracellular
   H+ [extracellular] + Tryptophanyl-Valyl-Aspartate [extracellular] <-> H+ [cytosol] + Tryptophanyl-Valyl-Aspartate [cytosol]
   Genes: SLC15A1 or SLC15A2

3126. Transport of TyrAla, Extracellular
   H+ [extracellular] + Tyrosyl-Alanine [extracellular] <-> H+ [cytosol] + Tyrosyl-Alanine [cytosol]
   Genes: SLC15A1 or SLC15A2

3127. Transport of TyrAlaPhe, Extracellular
   H+ [extracellular] + Tyrosyl-Alaninyl-Phenylalanine [extracellular] <-> H+ [cytosol] + Tyrosyl-Alaninyl-Phenylalanine [cytosol]
   Genes: SLC15A1 or SLC15A2

3128. Transport of TyrArgGlu, Extracellular
   H+ [extracellular] + Tyrosyl-Arginyl-Glutamate [extracellular] <-> H+ [cytosol] + Tyrosyl-Arginyl-Glutamate [cytosol]
   Genes: SLC15A1 or SLC15A2

3129. Transport of TyrArgSer, Extracellular
   H+ [extracellular] + Tyrosyl-Arginyl-Serine [extracellular] <-> H+ [cytosol] + Tyrosyl-Arginyl-Serine [cytosol]
   Genes: SLC15A1 or SLC15A2

3130. Transport of TyrAspArg, Extracellular
   H+ [extracellular] + Tyrosyl-Aspartyl-Arginine [extracellular] <-> H+ [cytosol] + Tyrosyl-Aspartyl-Arginine [cytosol]
   Genes: SLC15A1 or SLC15A2

3131. Transport of TyrCysGly, Extracellular
   H+ [extracellular] + Tyrosyl-Cysteinyl-Glycine [extracellular] <-> H+ [cytosol] + Tyrosyl-Cysteinyl-Glycine [cytosol]
   Genes: SLC15A1 or SLC15A2

3132. Transport of TyrCysThr, Extracellular
   H+ [extracellular] + Tyrosyl-Cysteinyl-Threonine [extracellular] <-> H+ [cytosol] + Tyrosyl-Cysteinyl-Threonine [cytosol]
   Genes: SLC15A1 or SLC15A2

3133. Transport of TyrGlu, Extracellular
   H+ [extracellular] + Tyrosyl-Glutamate [extracellular] <-> H+ [cytosol] + Tyrosyl-Glutamate [cytosol]
   Genes: SLC15A1 or SLC15A2

3134. Transport of TyrLeuArg, Extracellular
   H+ [extracellular] + Tyrosyl-Leucyl-Arginine [extracellular] <-> H+ [cytosol] + Tyrosyl-Leucyl-Arginine [cytosol]
   Genes: SLC15A1 or SLC15A2

3135. Transport of TyrPhetyr, Extracellular
   H+ [extracellular] + Tyrosyl-Phenylalanyl-Tyrosine [extracellular] <-> H+ [cytosol] + Tyrosyl-Phenylalanyl-Tyrosine [cytosol]
   Genes: SLC15A1 or SLC15A2

3136. Transport of TyrThr, Extracellular
   H+ [extracellular] + Tyrosyl-Threonine [extracellular] <-> H+ [cytosol] + Tyrosyl-Threonine [cytosol]
   Genes: SLC15A1 or SLC15A2

3137. Transport of TyrTrpPhe, Extracellular
   H+ [extracellular] + Tyrosyl-Tryptophanyl-Phenylalanine [extracellular] <-> H+ [cytosol] + Tyrosyl-Tryptophanyl-Phenylalanine [cytosol]
   Genes: SLC15A1 or SLC15A2

3138. Transport of Tyrtyr, Extracellular
   H+ [extracellular] + Tyrosyl-Tyrosine [extracellular] <-> H+ [cytosol] + Tyrosyl-Tyrosine [cytosol]
   Genes: SLC15A1 or SLC15A2

3139. Transport of TyrValMet, Extracellular
   H+ [extracellular] + Tyrosyl-Valyl-Methionine [extracellular] <-> H+ [cytosol] + Tyrosyl-Valyl-Methionine [cytosol]
   Genes: SLC15A1 or SLC15A2

3140. Transport of ValArgGly, Extracellular
   H+ [extracellular] + Valyl-Arginyl-Glycine [extracellular] <-> H+ [cytosol] + Valyl-Arginyl-Glycine [cytosol]
   Genes: SLC15A1 or SLC15A2

3141. Transport of ValHisAsn, Extracellular
   H+ [extracellular] + Valyl-Histidyl-Asparagine [extracellular] <-> H+ [cytosol] + Valyl-Histidyl-Asparagine [cytosol]
   Genes: SLC15A1 or SLC15A2

3142. Transport of ValLeuPhe, Extracellular
   H+ [extracellular] + Valyl-Leucyl-Phenylalanine [extracellular] <-> H+ [cytosol] + Valyl-Leucyl-Phenylalanine [cytosol]
   Genes: SLC15A1 or SLC15A2

3143. Transport of ValLystyr, Extracellular
   H+ [extracellular] + Valyl-Lysyl-Tyrosine [extracellular] <-> H+ [cytosol] + Valyl-Lysyl-Tyrosine [cytosol]
   Genes: SLC15A1 or SLC15A2

3144. Transport of ValPheArg, Extracellular
   H+ [extracellular] + Valyl-Phenylalanyl-Arginine [extracellular] <-> H+ [cytosol] + Valyl-Phenylalanyl-Arginine [cytosol]
   Genes: SLC15A1 or SLC15A2

3145. Transport of ValProTrp, Extracellular
   H+ [extracellular] + Valyl-Prolyl-Tryptophan [extracellular] <-> H+ [cytosol] + Valyl-Prolyl-Tryptophan [cytosol]
   Genes: SLC15A1 or SLC15A2

3146. Transport of ValSerArg, Extracellular
   H+ [extracellular] + Valyl-Seryl-Arginine [extracellular] <-> H+ [cytosol] + Valyl-Seryl-Arginine [cytosol]
   Genes: SLC15A1 or SLC15A2

3147. Transport of ValTrpPhe, Extracellular
   H+ [extracellular] + Valyl-Tryptophanyl-Phenylalanine [extracellular] <-> H+ [cytosol] + Valyl-Tryptophanyl-Phenylalanine [cytosol]
   Genes: SLC15A1 or SLC15A2

3148. Transport of ValTrpVal, Extracellular
   H+ [extracellular] + Valyl-Tryptophanyl-Valine [extracellular] <-> H+ [cytosol] + Valyl-Tryptophanyl-Valine [cytosol]
   Genes: SLC15A1 or SLC15A2

3149. Transport of ValVal, Extracellular
   H+ [extracellular] + Valyl-Valine [extracellular] <-> H+ [cytosol] + Valyl-Valine [cytosol]
   Genes: SLC15A1 or SLC15A2

3150. Transport of TrpGlyAsp, Extracellular
   H+ [extracellular] + Tryptophanyl-Glycyl-Aspartate [extracellular] <-> H+ [cytosol] + Tryptophanyl-Glycyl-Aspartate [cytosol]
   Genes: SLC15A1 or SLC15A2

3151. Transport of 1-Gamma-Linolenoyl-Cholesterol, Cholesterol-Ester (18:3, Delta 6, 9, 12)
   1-Gamma-Linolenoyl-Cholesterol, Cholesterol-Ester (18:3, Delta 6, 9, 12) [extracellular] -> 1-Gamma-Linolenoyl-Cholesterol, Cholesterol-Ester (18:3, Delta 6, 9, 12) [cytosol] Closed in the default model.

3152. Intracellular Transport of 1-Gamma-Linolenoyl-Cholesterol, Cholesterol-Ester (18:3, Delta 6, 9, 12)
   1-Gamma-Linolenoyl-Cholesterol, Cholesterol-Ester (18:3, Delta 6, 9, 12) [cytosol] -> 1-Gamma-Linolenoyl-Cholesterol, Cholesterol-Ester (18:3, Delta 6, 9, 12) [lysosome] Closed in the default model.

3153. Transport of 1-Gamma-Linolenoyl-Cholesterol, Cholesterol-Ester (18:2, Delta 9, 12)
   1-Linoleoyl-Cholesterol, Cholesterol-Ester (18:2, Delta 9, 12) [extracellular] -> 1-Linoleoyl-Cholesterol, Cholesterol-Ester (18:2, Delta 9, 12) [cytosol] Closed in the default model.

3154. Intracellular Transport of 1-Linoleoyl-Cholesterol, Cholesterol-Ester (18:2, Delta 9, 12)
   1-Linoleoyl-Cholesterol, Cholesterol-Ester (18:2, Delta 9, 12) [cytosol] -> 1-Linoleoyl-Cholesterol, Cholesterol-Ester (18:2, Delta 9, 12) [lysosome] Closed in the default model.

3155. Transport of 1-Vaccenoyl-Cholesterol, Cholesterol-Ester (18:1, Delta 11)
   1-Vaccenoyl-Cholesterol, Cholesterol-Ester (18:1, Delta 11) [extracellular] -> 1-Vaccenoyl-Cholesterol, Cholesterol-Ester (18:1, Delta 11) [cytosol] Closed in the default model.